One subsystem of . (ModelSEED/MicrobiomeNotebooks), a genome-scale metabolic model of Slackia exigua ATCC 700122: 3 reactions and 11 genes.
The model file names no subsystems; reactions are grouped by the subsystem or pathway that their identifiers have in BiGG, VMH, KEGG or MetaCyc, so a group may be only a fragment of its pathway.

1. acetaldehyde:NAD+ oxidoreductase (CoA-acetylating), EC 1.2.1.10
   NAD + CoA + Acetaldehyde <-> NADH + Acetyl-CoA + H+  (cytosol)
   Genes: BMFKAM_03330 or BMFKAM_03410 or BMFKAM_06345 or BMFKAM_06420

2. (S)-3-hydroxyacyl-CoA:NAD+ oxidoreductase, EC 1.1.1.157, 1.1.1.35
   NAD + 4 H+ + (3S)-3-Hydroxyadipyl-CoA <-> NADH + 3-Oxoadipyl-CoA  (cytosol)
   Genes: BMFKAM_02695

3. L-Phenylalanine:2-oxoglutarate aminotransferase, EC 2.6.1.1, 2.6.1.5, 2.6.1.57
   2-Oxoglutarate + L-Phenylalanine <-> L-Glutamate + Phenylpyruvate  (cytosol)
   Genes: BMFKAM_00060 or BMFKAM_03170 or BMFKAM_06320 or BMFKAM_07770 or BMFKAM_08070 or BMFKAM_07770 or BMFKAM_02405

Genes: BMFKAM_03330, BMFKAM_03410, BMFKAM_06345, BMFKAM_06420, BMFKAM_02695, BMFKAM_00060, BMFKAM_03170, BMFKAM_06320, BMFKAM_07770, BMFKAM_08070, BMFKAM_02405

Subsystem: Phenylalanine metabolism